One subsystem of prepared_model (Unsaif/metabolic_modelling_advancements), a genome-scale metabolic model of Pseudomonas putida KT2440: 4 reactions and 4 genes.
The model file names no subsystems; reactions are grouped by the subsystem or pathway that their identifiers have in BiGG, VMH, KEGG or MetaCyc, so a group may be only a fragment of its pathway.

reaction | equation | compartment | EC | gene rule | PMID
Glyoxalate carboligase | 2 Glyoxylate + H+ → 2-Hydroxy-3-oxopropanoate + CO2 | cytosol | 4.1.1.47 | gcl [PP_4297] | -
Glycerate kinase | ATP + (R)-Glycerate → 3-Phospho-D-glycerate + ADP + H+ | cytosol | 2.7.1.31 | garK [PP_3178] | -
Glycolate dehydrogenase (NAD) | Glyoxylate + H+ + Nicotinamide adenine dinucleotide - reduced → Glycolate + Nicotinamide adenine dinucleotide | cytosol | 1.1.1.79, 1.1.1.26, 1.1.1.29 | hprA [PP_0762] | -
Glycolate dehydrogenase (NADP) | Glyoxylate + H+ + Nicotinamide adenine dinucleotide phosphate - reduced → Glycolate + Nicotinamide adenine dinucleotide phosphate | cytosol | 1.1.1.79 | ttuD [PP_4300] | -

Genes: gcl, garK, hprA, ttuD

Subsystem: Glyoxylate Metabolism